S22_minglc_871_04-11-2021 (andreas-wagner-uzh/community-assembly-2022): Cysteine and methionine metabolism
Organism: an organism or community that the file does not name
11 reactions.
The model file names no subsystems; reactions are grouped by the subsystem or pathway that their identifiers have in BiGG, VMH, KEGG or MetaCyc, so a group may be only a fragment of its pathway.

1. L-Methionine:oxygen oxidoreductase (deaminating)
   NH3 + H2O2 + 4-methylthio 2-oxobutyrate -> H2O + O2 + L-Methionine  (cytosol)

2. Glutathione:cystine oxidoreductase
   2 GSH + L-Cystine -> 2 L-Cysteine + gthox  (cytosol)

3. O-Acetyl-L-homoserine succinate-lyase (adding cysteine)
   L-Cysteine + O-Acetyl-L-homoserine -> Acetate + (2R)-2-azaniumyl-4-{[(2R)-2-azaniumyl-2-carboxylatoethyl]sulfanyl}butanoate  (cytosol)

4. Beta-cystathionase
   H2O + (2R)-2-azaniumyl-4-{[(2R)-2-azaniumyl-2-carboxylatoethyl]sulfanyl}butanoate -> NH3 + Pyruvate + Homocysteine  (cytosol)

5. O-Succinyl-L-homoserine succinate-lyase (adding cysteine)
   H2O + O-Succinyl-L-homoserine -> NH3 + Succinate + 2-Oxobutyrate  (cytosol)

6. 5'-Methylthioadenosine:orthophosphate
   Phosphate + 5mta -> Adenine + methylthioribose-1-phosphate  (cytosol)

7. Acetyl-CoA:L-homoserine O-acetyltransferase
   Acetyl-CoA + hom-L -> CoA + O-Acetyl-L-homoserine  (cytosol)

8. O-phospho-L-serine:hydrogen-sulfide
   H2S + pser-L -> Phosphate + L-Cysteine  (cytosol)

9. rxn01905
   H2O + NAD + 3sala -> NADH + NH3 + H+ + 3-Sulfinopyruvate  (cytosol)

10. 3-Sulfino-L-alanine:2-oxoglutarate aminotransferase
   2-Oxoglutarate + 3sala -> L-Glutamate + 3-Sulfinopyruvate  (cytosol)

11. 2-keto-4-methylthiobutyrate transamination
   L-Glutamate + 4-methylthio 2-oxobutyrate -> 2-Oxoglutarate + L-Methionine  (cytosol)